The Consensus Genome-Scale Metabolic Model of Yeast (hongzhonglu/digital_cell_course): Terpenoid backbone biosynthesis
Organism: Saccharomyces cerevisiae S288C
28 reactions and 10 genes.

1. cis-prenyltransferase step 01 (r_0281), EC 2.5.1.87
   farnesyl diphosphate + isopentenyl diphosphate => diphosphate + geranylgeranyl diphosphate  (lipid particle)
   Genes: RER2 or SRT1
   Evidence: PMID 12702274

2. cis-prenyltransferase step 02 (r_0282), EC 2.5.1.87
   geranylgeranyl diphosphate + isopentenyl diphosphate => diphosphate + pentaprenyl diphosphate  (lipid particle)
   Genes: RER2 or SRT1
   Evidence: PMID 12702274

3. cis-prenyltransferase step 03 (r_0283), EC 2.5.1.87
   isopentenyl diphosphate + pentaprenyl diphosphate => diphosphate + hexaprenyl diphosphate  (lipid particle)
   Genes: RER2 or SRT1
   Evidence: PMID 12702274

4. cis-prenyltransferase step 04 (r_0284), EC 2.5.1.87
   hexaprenyl diphosphate + isopentenyl diphosphate => diphosphate + heptaprenyl diphosphate  (lipid particle)
   Genes: RER2 or SRT1
   Evidence: PMID 12702274

5. cis-prenyltransferase step 05 (r_0285), EC 2.5.1.87
   heptaprenyl diphosphate + isopentenyl diphosphate => diphosphate + octaprenyl diphosphate  (lipid particle)
   Genes: RER2 or SRT1
   Evidence: PMID 12702274

6. cis-prenyltransferase step 06 (r_0286), EC 2.5.1.87
   isopentenyl diphosphate + octaprenyl diphosphate => diphosphate + nonaprenyl diphosphate  (lipid particle)
   Genes: RER2 or SRT1
   Evidence: PMID 12702274

7. cis-prenyltransferase step 07 (r_0287), EC 2.5.1.87
   isopentenyl diphosphate + nonaprenyl diphosphate => decaprenyl diphosphate + diphosphate  (lipid particle)
   Genes: RER2 or SRT1
   Evidence: PMID 12702274

8. cis-prenyltransferase step 08 (r_0288), EC 2.5.1.87
   decaprenyl diphosphate + isopentenyl diphosphate => diphosphate + undecaprenyl diphosphate  (lipid particle)
   Genes: RER2 or SRT1
   Evidence: PMID 12702274

9. cis-prenyltransferase step 09 (r_0289), EC 2.5.1.87
   isopentenyl diphosphate + undecaprenyl diphosphate => diphosphate + dodecaprenyl diphosphate  (lipid particle)
   Genes: RER2 or SRT1
   Evidence: PMID 12702274

10. cis-prenyltransferase step 10 (r_0290), EC 2.5.1.87
   dodecaprenyl diphosphate + isopentenyl diphosphate => diphosphate + tridecaprenyl diphosphate  (lipid particle)
   Genes: RER2 or SRT1
   Evidence: PMID 12702274

11. cis-prenyltransferase step 11 (r_0291), EC 2.5.1.87
   isopentenyl diphosphate + tridecaprenyl diphosphate => diphosphate + tetradecaprenyl diphosphate  (lipid particle)
   Genes: RER2 or SRT1
   Evidence: PMID 12702274

12. cis-prenyltransferase step 12 (r_0292), EC 2.5.1.87
   isopentenyl diphosphate + tetradecaprenyl diphosphate => diphosphate + pentadecaprenyl diphosphate  (lipid particle)
   Genes: RER2 or SRT1
   Evidence: PMID 12702274

13. cis-prenyltransferase step 13 (r_0293), EC 2.5.1.87
   isopentenyl diphosphate + pentadecaprenyl diphosphate => diphosphate + hexadecaprenyl diphosphate  (lipid particle)
   Genes: RER2 or SRT1
   Evidence: PMID 12702274

14. cis-prenyltransferase step 14 (r_0294), EC 2.5.1.87
   hexadecaprenyl diphosphate + isopentenyl diphosphate <=> diphosphate + heptadecaprenyl diphosphate  (lipid particle)
   Genes: RER2 or SRT1
   Evidence: PMID 12702274

15. cis-prenyltransferase step 15 (r_0295), EC 2.5.1.87
   heptadecaprenyl diphosphate + isopentenyl diphosphate <=> diphosphate + octadecaprenyl diphosphate  (lipid particle)
   Genes: RER2 or SRT1
   Evidence: PMID 12702274

16. cis-prenyltransferase step 16 (r_0296), EC 2.5.1.87
   isopentenyl diphosphate + octadecaprenyl diphosphate => diphosphate + nonadecaprenyl diphosphate  (lipid particle)
   Genes: RER2 or SRT1
   Evidence: PMID 12702274

17. cis-prenyltransferase step 17 (r_0297), EC 2.5.1.87
   isopentenyl diphosphate + nonadecaprenyl diphosphate => diphosphate + icosaprenyl diphosphate  (lipid particle)
   Genes: RER2 or SRT1
   Evidence: PMID 12702274

18. cis-prenyltransferase step 18 (r_0298), EC 2.5.1.87
   icosaprenyl diphosphate + isopentenyl diphosphate => diphosphate + henicosaprenyl diphosphate  (lipid particle)
   Genes: RER2 or SRT1
   Evidence: PMID 12702274

19. cis-prenyltransferase step 19 (r_0299), EC 2.5.1.87
   henicosaprenyl diphosphate + isopentenyl diphosphate => diphosphate + docosaprenyl diphosphate  (lipid particle)
   Genes: RER2 or SRT1
   Evidence: PMID 12702274

20. hydroxymethylglutaryl CoA synthase (r_0559), EC 2.3.3.10
   acetoacetyl-CoA + acetyl-CoA + H2O => 3-hydroxy-3-methylglutaryl-CoA + CoA + H+  (cytoplasm)
   Genes: ERG13
   Note: alternative MetaNetX ID MNXR100660 (PR #220)

21. hydroxymethylglutaryl CoA reductase (r_0558), EC 1.1.1.34
   3-hydroxy-3-methylglutaryl-CoA + 2 H+ + 2 NADPH => (R)-mevalonate + CoA + 2 NADP(+)  (cytoplasm)
   Genes: HMG2 or HMG1
   Note: alternative MetaNetX ID MNXR100659 (PR #220)

22. mevalonate kinase (atp) (r_0735), EC 2.7.1.36
   (R)-mevalonate + ATP => (R)-5-phosphomevalonic acid + ADP + H+  (cytoplasm)
   Genes: ERG12

23. phosphomevalonate kinase (r_0904), EC 2.7.4.2
   (R)-5-phosphomevalonic acid + ATP => (R)-5-diphosphomevalonic acid + ADP  (cytoplasm)
   Genes: ERG8

24. mevalonate pyrophoshate decarboxylase (r_0739), EC 4.1.1.33
   (R)-5-diphosphomevalonic acid + ATP => ADP + CO2 + isopentenyl diphosphate + phosphate  (cytoplasm)
   Genes: MVD1

25. dimethylallyltranstransferase (r_0355), EC 2.5.1.1, 2.5.1.10
   isopentenyl diphosphate + prenyl diphosphate(3-) => diphosphate + geranyl diphosphate  (cytoplasm)
   Genes: ERG20

26. geranyltranstransferase (r_0462), EC 2.5.1.1, 2.5.1.10
   geranyl diphosphate + isopentenyl diphosphate => farnesyl diphosphate + diphosphate  (cytoplasm)
   Genes: ERG20

27. isopentenyl-diphosphate D-isomerase (r_0667), EC 5.3.3.2
   isopentenyl diphosphate <=> prenyl diphosphate(3-)  (cytoplasm)
   Genes: IDI1

28. hydroxymethylglutaryl CoA synthase (r_0560), EC 2.3.3.10
   acetoacetyl-CoA + acetyl-CoA + H2O => 3-hydroxy-3-methylglutaryl-CoA + CoA + H+  (mitochondrion)
   Genes: ERG13